Amino Acid Metabolism in an organism or community that the file does not name
Subsystem of NT5021 (franciscozorrilla/melanie_screen_GEMs), a genome-scale metabolic model of an organism or community that the file does not name. It holds 11 reactions and 7 genes.
The model file names no subsystems; reactions are grouped by the subsystem or pathway that their identifiers have in BiGG, VMH, KEGG or MetaCyc, so a group may be only a fragment of its pathway.

1. Citramalate synthase
   Acetyl-CoA + H2O + Pyruvate → Coenzyme A + H+ + Citramalate  (cytosol)
   Genes: NZ_AP021898_1_2222

2. Citramalate dehydratase
   Citramalate ⇌ H2O + Citraconate  (cytosol)

3. 3-methylmalate hydratase, EC 4.2.1.35
   H2O + Citraconate ⇌ D-erythro-3-Methylmalate  (cytosol)

4. 3-methylmalate dehydrogenase, EC 1.1.1
   Nicotinamide adenine dinucleotide + D-erythro-3-Methylmalate → H+ + Nicotinamide adenine dinucleotide - reduced + 2-methyl-3-oxosuccinate  (cytosol)
   Genes: NZ_AP021898_1_919

5. 2-methyl-3-oxosuccinate decarboxylation, EC 4.1.1.3
   H+ + 2-methyl-3-oxosuccinate → 2-Oxobutanoate + CO2  (cytosol)
   Genes: none (spontaneous)

6. Carboxyspermidine dehydrogenase, EC 1.5.1.43
   L-Aspartate 4-semialdehyde + H+ + Nicotinamide adenine dinucleotide phosphate - reduced + Putrescine → H2O + Nicotinamide adenine dinucleotide phosphate + Carboxyspermidine  (cytosol)
   Genes: NZ_AP021898_1_158

7. Carboxynorspermidine decarboxylase, EC 4.1.1.96
   H+ + Carboxyspermidine → CO2 + Spermidine  (cytosol)
   Genes: NZ_AP021898_1_1843

8. LL-diaminopimelate aminotransferase, EC 2.6.1.83
   LL-2,6-Diaminoheptanedioate + 2-Oxoglutarate → L-Glutamate + H+ + H2O + 2,3,4,5-Tetrahydrodipicolinate  (cytosol)
   Genes: NZ_AP021898_1_1261

9. Ornithine transacetylase, EC 2.3.1.35
   N2-Acetyl-L-ornithine + L-Glutamate ⇌ N-Acetyl-L-glutamate + Ornithine  (cytosol)
   Genes: NZ_AP021898_1_1565

10. PUTA3, EC 1.2.1.88
   L-Glutamate 5-semialdehyde + H2O + Nicotinamide adenine dinucleotide → L-Glutamate + 2 H+ + Nicotinamide adenine dinucleotide - reduced  (cytosol)
   Genes: NZ_AP021898_1_2252

11. Phosphoserine:homoserine phosphotransferase
   L-Homoserine + O-Phospho-L-serine → O-Phospho-L-homoserine + L-Serine  (cytosol)